Pathway: Glyoxylate and dicarboxylate metabolism - Chlamydia trachomatis F/SWFPminus
KEGG pathway ctfw00630
Organism: Chlamydia trachomatis F/SWFPminus (Prokaryotes > Bacteria > Chlamydiota > Chlamydia)
Derived from the reference map by orthology, which does not show that the pathway is active here.
Class: Metabolism > Carbohydrate metabolism

Reactions:
- Glycine => L-Serine. 5,10-Methylenetetrahydrofolate + Glycine + H2O <=> Tetrahydrofolate + L-Serine (R00945, EC 2.1.2.1). Catalysed by glycine hydroxymethyltransferase: glyA (SWFP_4661).
- Glycine => Ammonia. Glycine + Tetrahydrofolate + NAD+ <=> 5,10-Methylenetetrahydrofolate + Ammonia + CO2 + NADH + H+ (R01221, EC 1.4.1.27). Catalysed by dihydrolipoyl dehydrogenase: lpdA (SWFP_6041); glycine cleavage system H protein: gcsH (SWFP_3011).
- (S)-Malate <=> Oxaloacetate. (S)-Malate + NAD+ <=> Oxaloacetate + NADH + H+ (R00342, EC 1.1.1.37). Catalysed by malate dehydrogenase: mdhC (SWFP_4041).
